Calvin-Benson-Bassham cycle in an organism or community that the file does not name
Subsystem of GCA_000165735.1 (dienerlab/2026_strain_course), a genome-scale metabolic model of an organism or community that the file does not name. It holds 13 reactions and 8 genes.

1. D-Fructose-1,6-bisphosphate 1-phosphohydrolase (rxn00549_c0), EC 3.1.3.11
   H2O + D-fructose-1,6-bisphosphate => Phosphate + D-fructose-6-phosphate  (cytosol)
   Genes: GL538184_1_36

2. D-fructose-1,6-bisphosphate D-glyceraldehyde-3-phosphate-lyase (glycerone-phosphate-forming) (rxn00786_c0), EC 4.1.2.13
   D-fructose-1,6-bisphosphate <=> Glyceraldehyde3-phosphate + Glycerone-phosphate  (cytosol)
   Genes: GL538208_1_637

3. D-glyceraldehyde-3-phosphate aldose-ketose-isomerase (rxn00747_c0), EC 5.3.1.1
   Glyceraldehyde3-phosphate <=> Glycerone-phosphate  (cytosol)
   Genes: GL538212_1_99

4. Sedoheptulose 1,7-bisphosphate D-glyceraldehyde-3-phosphate-lyase (rxn01334_c0), EC 4.1.2.13
   Sedoheptulose 1,7-bisphosphate <=> Glycerone-phosphate + D-Erythrose4-phosphate  (cytosol)
   Genes: GL538208_1_637

5. D-Fructose 1-phosphate D-glyceraldehyde-3-phosphate-lyase (rxn01870_c0), EC 4.1.2.13
   D-fructose-1-phosphate <=> Glycerone-phosphate + D-Glyceraldehyde  (cytosol)
   Genes: GL538208_1_637

6. beta-D-fructose-1,6-bisphosphate D-glyceraldehyde-3-phosphate-lyase (glycerone-phosphate-forming) (rxn15116_c0), EC 4.1.2.13
   1,6-di-O-phosphonato-beta-D-fructofuranose <=> Glyceraldehyde3-phosphate + Glycerone-phosphate  (cytosol)
   Genes: GL538208_1_637

7. D-Glyceraldehyde-3-phosphate:NAD+ oxidoreductase(phosphorylating) (rxn00781_c0), EC 1.2.1.12
   Phosphate + NAD + Glyceraldehyde3-phosphate <=> H+ + NADH + 1,3-Bisphospho-D-glycerate  (cytosol)
   Genes: GL538212_1_93 or GL538212_1_95 or GL538212_1_97

8. D-Glyceraldehyde-3-phosphate:NADP+ oxidoreductase(phosphorylating) (rxn00782_c0), EC 1.2.1.13
   H+ + NADPH + 1,3-Bisphospho-D-glycerate => Phosphate + NADP + Glyceraldehyde3-phosphate  (cytosol)
   Genes: GL538212_1_93 or GL538212_1_95 or GL538212_1_97

9. ATP:3-phospho-D-glycerate 1-phosphotransferase (rxn01100_c0), EC 2.7.2.3
   ATP + 3-Phosphoglycerate <=> ADP + 1,3-Bisphospho-D-glycerate  (cytosol)
   Genes: GL538212_1_98

10. D-Ribulose-5-phosphate 3-epimerase (rxn01116_c0), EC 5.1.3.1
   D-Ribulose5-phosphate <=> D-Xylulose5-phosphate  (cytosol)
   Genes: GL538208_1_568

11. beta-D-Fructose 1,6-bisphosphate 1-phosphohydrolase (rxn15494_c0), EC 3.1.3.11
   H2O + 1,6-di-O-phosphonato-beta-D-fructofuranose => Phosphate + 6-O-phosphonato-beta-D-fructofuranose  (cytosol)
   Genes: GL538184_1_36

12. Fructose-bisphosphatase (rxn33589_c0), EC 3.1.3.11
   H2O + 1,6-di-O-phosphonato-beta-D-fructofuranose => Phosphate + D-fructose-6-phosphate  (cytosol)
   Genes: GL538184_1_36

13. Ribulose Phosphate 3 Epimerase (rxn33862_c0), EC 5.1.3.1
   L-ribulose-5-phosphate <=> L-Xylulose 5-phosphate  (cytosol)
   Genes: GL538208_1_568

Genes: GL538184_1_36, GL538212_1_99, GL538212_1_93, GL538212_1_95, GL538212_1_97, GL538208_1_637, GL538212_1_98, GL538208_1_568